L_lactis_3A (DriesClose/Validation-PaRMMoSaHN): L-aspartate degradation III (anaerobic)
Organism: an organism or community that the file does not name
3 reactions and 1 gene.

1. L-Glutamate:ammonia ligase (ADP-forming) (rxn00187_c0), EC 6.3.1.2
   ATP + L-Glutamate + NH3 => Phosphate + H+ + ADP + L-Glutamine  (cytosol)
   Genes: EABAIN_12095

2. glutamine synthetase, putative (rxn31278_c0), EC 6.3.1.2
   ATP + NH3 + Undecaprenyl-diphospho-N-acetylmuramoyl-(N-acetylglucosamine)-L-alanyl-D-glutamyl-L-lysyl-D-alanyl-D-alanine => Phosphate + H+ + ADP + Undecaprenyl-diphospho-N-acetylmuramoyl-(N-acetylglucosamine)-L-alanyl-D-glutaminyl-L-lysyl-D-alanyl-D-alanine  (cytosol)
   Genes: EABAIN_12095

3. glutamine synthetase, putative (rxn31279_c0), EC 6.3.1.2
   ATP + NH3 + Undecaprenyl-diphospho-N-acetylmuramoyl--N-acetylglucosamine-L-ala-D-glu-meso-2-6-diaminopimeloyl-D-ala-D-ala => Phosphate + H+ + ADP + Undecaprenyl-diphospho-N-acetylmuramoyl-(N-acetylglucosamine)-L-alanyl-D-glutaminyl-meso-2,6-diaminopimeloyl-D-alanyl-D-alanine  (cytosol)
   Genes: EABAIN_12095